One subsystem of AGORA2 Erysipelotrichaceae nov ERR1022368, a genome-scale metabolic model of Erysipelotrichaceae nov ERR1022368, version 2.01: 23 reactions and 23 genes.

- 2 ATP + L-glutamine + Water + Bicarbonate → 2 ADP + Carbamoyl phosphate + L-glutamate + 2 proton + hydrogenphosphate in the cytosol. Carbamoyl-Phosphate Synthase (Glutamine-Hydrolysing) (EC 6.3.5.5), encoded by ERR1022368.contigs.RAST.CDS.337 and (ERR1022368.contigs.RAST.CDS.338 or ERR1022368.contigs.RAST.CDS.334).
- L-aspartate + Carbamoyl phosphate → N-Carbamoyl-L-aspartate + proton + hydrogenphosphate in the cytosol. aspartate carbamoyltransferase (EC 2.1.3.2), encoded by ERR1022368.contigs.RAST.CDS.2013 or ERR1022368.contigs.RAST.CDS.2014.
- (S)-dihydroorotate + Water ⇌ N-Carbamoyl-L-aspartate + proton in the cytosol. Dihydroorotase (EC 3.5.2.3), encoded by ERR1022368.contigs.RAST.CDS.2524.
- ATP + L-glutamine + Water + UTP → ADP + CTP + L-glutamate + 2 proton + hydrogenphosphate in the cytosol. CTP Synthase (Glutamine) (EC 6.3.4.2), encoded by ERR1022368.contigs.RAST.CDS.1032.
- (S)-dihydroorotate + Ubiquinone-8 → Orotate + Ubiquinol-8 in the cytosol. dihydoorotic acid dehydrogenase (quinone8) (EC 1.3.5.2), encoded by ERR1022368.contigs.RAST.CDS.2522 and (ERR1022368.contigs.RAST.CDS.323 or ERR1022368.contigs.RAST.CDS.2523).
- Orotate + 5-Phospho-alpha-D-ribose 1-diphosphate → Orotidine 5-phosphate + Diphosphate in the cytosol. Orotidine-5-phosphate pyrophosphate phosphoribosyltransferase (EC 2.4.2.10), encoded by ERR1022368.contigs.RAST.CDS.2162.
- proton + Orotidine 5-phosphate → Carbon dioxide + UMP in the cytosol. Orotidine-5-Phosphate Decarboxylase (EC 4.1.1.23), encoded by ERR1022368.contigs.RAST.CDS.2161.
- (S)-dihydroorotate + Menaquinone 8 → Menaquinol 8 + Orotate in the cytosol. dihydroorotic acid (menaquinone-8) (EC 1.3.5.2), encoded by (ERR1022368.contigs.RAST.CDS.323 or ERR1022368.contigs.RAST.CDS.2523) and ERR1022368.contigs.RAST.CDS.2522.
- ATP + Uridine → ADP + proton + UMP in the cytosol. Uridine Kinase (ATP:Uridine) (EC 2.7.1.213, 2.7.1.48), encoded by ERR1022368.contigs.RAST.CDS.2192.
- Cytidine + dCTP → CMP + dCDP + proton in the cytosol. cytidine kinase (dCTP:Cytidine) (EC 2.7.1.48), encoded by ERR1022368.contigs.RAST.CDS.2192.
- Cytidine + dUTP → CMP + dUDP + proton in the cytosol. cytidine kinase (dUTP:Cytidine) (EC 2.7.1.48), encoded by ERR1022368.contigs.RAST.CDS.2192.
- Cytidine + dATP → CMP + dADP + proton in the cytosol. cytidine kinase (dATP:Cytidine) (EC 2.7.1.48), encoded by ERR1022368.contigs.RAST.CDS.2192.
- Cytidine + dGTP → CMP + dGDP + proton in the cytosol. cytidine kinase (dGTP:Cytidine) (EC 2.7.1.48), encoded by ERR1022368.contigs.RAST.CDS.2192.
- Cytidine + dTTP → CMP + dTDP + proton in the cytosol. cytidine kinase (dTTP:Cytidine) (EC 2.7.1.48), encoded by ERR1022368.contigs.RAST.CDS.2192.
- GTP + Uridine → GDP + proton + UMP in the cytosol. uridine kinase (GTP:Uridine) (EC 2.7.1.48), encoded by ERR1022368.contigs.RAST.CDS.2192.
- ITP(3-) + Uridine → proton + IDP(3-) + UMP in the cytosol. uridine kinase (ITP:Uridine) (EC 2.7.1.48), encoded by ERR1022368.contigs.RAST.CDS.2192.
- Uridine + UTP → proton + UDP + UMP in the cytosol. uridine kinase (UTP:Uridine) (EC 2.7.1.48), encoded by ERR1022368.contigs.RAST.CDS.2192.
- dCTP + Uridine → dCDP + proton + UMP in the cytosol. uridine kinase (dCTP:Uridine) (EC 2.7.1.48), encoded by ERR1022368.contigs.RAST.CDS.2192.
- dUTP + Uridine → dUDP + proton + UMP in the cytosol. uridine kinase (dUTP:Uridine) (EC 2.7.1.48), encoded by ERR1022368.contigs.RAST.CDS.2192.
- dATP + Uridine → dADP + proton + UMP in the cytosol. uridine kinase (dATP:Uridine) (EC 2.7.1.48), encoded by ERR1022368.contigs.RAST.CDS.2192.
- dGTP + Uridine → dGDP + proton + UMP in the cytosol. uridine kinase (dGTP:Uridine) (EC 2.7.1.48), encoded by ERR1022368.contigs.RAST.CDS.2192.
- dTTP + Uridine → dTDP + proton + UMP in the cytosol. uridine kinase (dTTP:Uridine) (EC 2.7.1.48), encoded by ERR1022368.contigs.RAST.CDS.2192.
- alpha-D-Ribose 5-phosphate + uracil ⇌ Water + Pseudouridine 5-phosphate in the cytosol. yUMP synthetase (EC 4.2.1.70), encoded by (ERR1022368.contigs.RAST.CDS.2757 and ERR1022368.contigs.RAST.CDS.1437) or (ERR1022368.contigs.RAST.CDS.69 and unknown genes and (ERR1022368.contigs.RAST.CDS.1500 or ERR1022368.contigs.RAST.CDS.2710 or ERR1022368.contigs.RAST.CDS.2458 or ERR1022368.contigs.RAST.CDS.1321) and (ERR1022368.contigs.RAST.CDS.1385 or ERR1022368.contigs.RAST.CDS.2509) and ERR1022368.contigs.RAST.CDS.2178).

Subsystem: Pyrimidine synthesis